AGORA2 Helicobacter pylori Aklavik117: Purine synthesis
Organism: Helicobacter pylori Aklavik117
11 reactions and 6 genes.
Reactions are grouped by the subsystem they have in other AGORA2 strains.

1. adenylsuccinate lyase, EC 4.3.2.2
   N6-(1,2-Dicarboxyethyl)-AMP ⇌ AMP + Fumarate  (cytoplasm)
   Genes: WP_015086097.1 or HPAKL117_RS05220 or WP_015086097.1 or HPAKL117_RS05220
   Rhea 16856; KEGG R01083; MetaNetX MNXR95493

2. adenylosuccinate lyase, EC 4.3.2.2
   (S)-2-[5-Amino-1-(5-phospho-D-ribosyl)imidazole-4-carboxamido]succinate ⇌ 5-Amino-1-(5-Phospho-D-ribosyl)imidazole-4-carboxamide + Fumarate  (cytoplasm)
   Genes: WP_015086097.1 or HPAKL117_RS05220 or HPAKL117_RS05220 or WP_015086097.1
   MetaNetX MNXR95494

3. Phosphoribosylaminoimidazolecarboxamide Formyltransferase, EC 2.1.2.3
   10-Formyltetrahydrofolate + 5-Amino-1-(5-Phospho-D-ribosyl)imidazole-4-carboxamide ⇌ 5-Formamido-1-(5-phospho-D-ribosyl)imidazole-4-carboxamide + 5,6,7,8-Tetrahydrofolate  (cytoplasm)
   Rhea 22195; KEGG R04560; MetaNetX MNXR95639

4. IMP Cyclohydrolase, EC 2.1.2.3, 3.5.4.10
   H2O + IMP ⇌ 5-Formamido-1-(5-phospho-D-ribosyl)imidazole-4-carboxamide  (cytoplasm)
   Rhea 18448; KEGG R01127; MetaNetX MNXR100783

5. Glutamine Phosphoribosyldiphosphate Amidotransferase, EC 2.4.2.14
   L-glutamine + H2O + 5-Phospho-alpha-D-ribose 1-diphosphate → L-glutamate + Diphosphate + 5-Phospho-beta-D-ribosylamine  (cytoplasm)
   Genes: WP_015086223.1 or HPAKL117_RS06090
   Rhea 14908; KEGG R01072; MetaNetX MNXR100287

6. phosphoribosylglycinamide synthetase, EC 6.3.4.13
   ATP + Glycine + 5-Phospho-beta-D-ribosylamine → ADP + N1-(5-Phospho-D-ribosyl)glycinamide + H+ + phosphate  (cytoplasm)
   Genes: 1055531.3.1182.peg
   MetaNetX MNXR69784

7. phosphoribosylglycinamide formyltransferase, irreversible, EC 2.1.2.2
   10-Formyltetrahydrofolate + N1-(5-Phospho-D-ribosyl)glycinamide → N2-Formyl-N1-(5-phospho-D-ribosyl)glycinamide + H+ + 5,6,7,8-Tetrahydrofolate  (cytoplasm)
   MetaNetX MNXR2551

8. Phosphoribosylformylglycinamidine Synthase, EC 6.3.5.3
   ATP + N2-Formyl-N1-(5-phospho-D-ribosyl)glycinamide + L-glutamine + H2O → ADP + 2-(Formamido)-N1-(5-phospho-D-ribosyl)acetamidine + L-glutamate + H+ + phosphate  (cytoplasm)
   MetaNetX MNXR103165

9. phosphoribosylaminoimidazole synthase, EC 6.3.3.1
   ATP + 2-(Formamido)-N1-(5-phospho-D-ribosyl)acetamidine → ADP + 5-amino-1-(5-phospho-D-ribosyl)imidazole + 2 H+ + phosphate  (cytoplasm)
   Genes: 1055531.3.1065_11.peg
   MetaNetX MNXR103157

10. Phosphoribosylaminoimidazole carboxylase, EC 4.1.1.21
   5-amino-1-(5-phospho-D-ribosyl)imidazole + ATP + Bicarbonate → 5-amino-1-(5-phospho-D-ribosyl)imidazole-4-carboxylate + ADP + H+ + phosphate  (cytoplasm)
   MetaNetX MNXR79878

11. phosphoribosylaminoimidazolesuccinocarboxamide synthase, EC 6.3.2.6
   5-amino-1-(5-phospho-D-ribosyl)imidazole-4-carboxylate + L-aspartate + ATP → (S)-2-[5-Amino-1-(5-phospho-D-ribosyl)imidazole-4-carboxamido]succinate + ADP + H+ + phosphate  (cytoplasm)
   MetaNetX MNXR103158